Cardiolipin Biosynthesis CL(11:0/13:0/15:0/15:0) (PW185223)

Organism: Homo sapiens
Category: Metabolic

Reactions among these elements:
1. Dihydroxyacetone phosphate + NADH => Glycerol 3-phosphate + NAD; catalysed by Glycerol-3-phosphate dehydrogenase [NAD(+)], cytoplasmic (GPD1)

Proteins:
Glycerol-3-phosphate dehydrogenase [NAD(+)], cytoplasmic (GPD1, P21695); 1-Acyl-sn-glycerol-3-phosphate acyltransferase epsilon (AGPAT5, Q9NUQ2); Phosphatidate cytidylyltransferase 2 (CDS2, O95674); CDP-diacylglycerol--glycerol-3-phosphate 3-phosphatidyltransferase, mitochondrial (PGS1, Q32NB8); Phosphatidylglycerophosphatase and protein-tyrosine phosphatase 1 (PTPMT1, Q8WUK0); Cardiolipin synthase (CRLS1, Q9UJA2); Glycerol-3-phosphate acyltransferase

Genes in the diagram:
GPAM

Metabolites:
CDP-DG(15:0/15:0); Coenzyme A; Cytidine monophosphate; Cytidine triphosphate; Dihydroxyacetone phosphate; Glycerol 3-phosphate; Hydrogen Ion; NAD; NADH; PG(16:0/16:0); Phosphate; Pyrophosphate; Tridecanoyl-CoA; Undecanoyl-CoA; Water

Summary:
Cardiolipin (CL) is an important component of the inner mitochondrial membrane where it constitutes about 20% of the total lipid composition. It is essential for the optimal function of numerous enzymes that are involved in mitochondrial energy metabolism (Wikipedia). Cardiolipin biosynthesis occurs mainly in the mitochondria, but there also exists an alternative synthesis route for CDP-diacylglycerol that takes place in the endoplasmic reticulum. This second route may supplement this pathway. All membrane-localized enzymes are coloured dark green in the image. First, dihydroxyacetone phosphate (or glycerone phosphate) from glycolysis is used by the cytosolic enzyme glycerol-3-phosphate dehydrogenase [NAD(+)] to synthesize sn-glycerol 3-phosphate. Second, the mitochondrial outer membrane enzyme glycerol-3-phosphate acyltransferase esterifies an acyl-group to the sn-1 position of sn-glycerol 3-phosphate to form 1-acyl-sn-glycerol 3-phosphate (lysophosphatidic acid or LPA). Third, the enzyme 1-acyl-sn-glycerol-3-phosphate acyltransferase converts LPA into phosphatidic acid (PA or 1,2-diacyl-sn-glycerol 3-phosphate) by esterifying an acyl-group to the sn-2 position of the glycerol backbone. PA is then transferred to the inner mitochondrial membrane to continue cardiolipin synthesis. Fourth, magnesium-dependent phosphatidate cytidylyltransferase catalyzes the conversion of PA into CDP-diacylglycerol. Fifth, CDP-diacylglycerol--glycerol-3-phosphate 3-phosphatidyltransferase synthesizes phosphatidylglycerophosphate (PGP). Sixth, phosphatidylglycerophosphatase and protein-tyrosine phosphatase dephosphorylates PGP to form phosphatidylglycerol (PG). Last, cardiolipin synthase catalyzes the synthesis of cardiolipin by transferring a phosphatidyl group from a second CDP-diacylglycerol to PG. It requires a divalent metal cation cofactor.

References:
PMID 16678169, PMID 21173190, PMID 22409430, PMID 18238778, PMID 16460752